KBase model GCF_000024725.1: Methane metabolism
Organism: Nitrosococcus halophilus Nc 4
7 reactions and 9 genes.
The model file names no subsystems; reactions are grouped by the subsystem or pathway that their identifiers have in BiGG, VMH, KEGG or MetaCyc, so a group may be only a fragment of its pathway.

1. (2R)-O-phospho-3-sulfolactate sulfo-lyase (rxn07307_c0), EC 4.4.1.19
   Phosphoenolpyruvate + Sulfite -> (2R)-Phosphosulfolactate  (cytosol)
   Genes: NHAL_RS14725

2. 5,10-Methylenetetrahydromethanopterin:coenzyme-F420 oxidoreductase (rxn03079_c0), EC 1.12.98.2, 1.5.98.1, 1.5.99.9
   H+ + Coenzyme F420 + 5,10-Methylenetetrahydromethanopterin <-> Reduced coenzyme F420 + 5,10-Methenyltetrahydromethanopterin  (cytosol)
   Genes: NHAL_RS18775 and NHAL_RS18785

3. 5,10-Methenyltetrahydromethanopterin 10-hydrolase (decyclizing) (rxn02480_c0), EC 3.5.4.27
   H2O + 5,10-Methenyltetrahydromethanopterin <-> H+ + 5-Formyl-H4MPT  (cytosol)
   Genes: NHAL_RS18795

4. Formylmethanofuran:5,6,7,8-tetrahydromethanopterin 5-formyltransferase (rxn02431_c0), EC 2.3.1.101
   Methanofuran + 5-Formyl-H4MPT -> H+ + Formylmethanofuran + H4MPT  (cytosol)
   Genes: NHAL_RS00065

5. ATP:D-fructose-6-phosphate 1-phosphotransferase (rxn00545_c0), EC 2.7.1.11
   ATP + D-fructose-6-phosphate <-> ADP + H+ + D-fructose-1,6-bisphosphate  (cytosol)
   Genes: NHAL_RS02470

6. D-Fructose-1,6-bisphosphate 1-phosphohydrolase (rxn00549_c0), EC 3.1.3.11
   H2O + D-fructose-1,6-bisphosphate -> Phosphate + D-fructose-6-phosphate  (cytosol)
   Genes: NHAL_RS00055

7. D-fructose-1,6-bisphosphate D-glyceraldehyde-3-phosphate-lyase (glycerone-phosphate-forming) (rxn00786_c0), EC 4.1.2.13
   D-fructose-1,6-bisphosphate <-> Glycerone-phosphate + Glyceraldehyde3-phosphate  (cytosol)
   Genes: NHAL_RS16725 or NHAL_RS06590